Transport, Nuclear in Saccharomyces cerevisiae S288C
Subsystem of Results_151015_negative_control_0.25_iMM904_NADcorrected_1127_FTHFLm_g_m_n_c (tlawrence3/Tasmanian-Devil), a genome-scale metabolic model of Saccharomyces cerevisiae S288C. It holds 4 reactions.
The model file names no subsystems; reactions are grouped by the subsystem or pathway that their identifiers have in BiGG, VMH, KEGG or MetaCyc, so a group may be only a fragment of its pathway.

- CO2 [nucleus] ⇌ CO2 [cytosol]. CO2 nuclear transport via diffusion, no gene assigned.
- Bicarbonate [cytosol] ⇌ Bicarbonate [nucleus]. Bicarbonate nuclear transport via diffusion, no gene assigned.
- L_Aspartate [cytosol] ⇌ L_Aspartate [nucleus]. Aspartate nuclear transport via proton symport, no gene assigned.
- L_Aspartate [nucleus] ⇌ L_Aspartate [cytosol]. L aspartate nuclear transport via diffusion, no gene assigned.